One subsystem of Path2Models BMID000000141732, a genome-scale metabolic model of Pasteurella multocida (strain HN06): 10 reactions and 9 genes.
The model assigns no subsystems; reactions are grouped by the KEGG pathway of their KEGG reaction, so a group may be only a fragment of its pathway. Arrows are two-way because the pipeline did not curate directions.

- ATP + 5-phosphoribosyl diphosphate <-> diphosphate(3-) + 1-(5-phospho-D-ribosyl)-ATP in the intracellular. 1-(5-phospho-D-ribosyl)-ATP:diphosphate phospho-alpha-D-ribosyl-transferase (EC 2.4.2.17), encoded by PMCN06_2268.
- H(+) + diphosphate(3-) + 1-(5-phosphoribosyl)-5'-AMP <-> 1-(5-phospho-D-ribosyl)-ATP + H2O in the intracellular. Phosphoribosyl-ATP pyrophosphohydrolase (EC 3.6.1.31), encoded by PMCN06_2256.
- 3-(imidazol-4-yl)-2-oxopropyl phosphate(2-) + L-glutamate <-> L-histidinol phosphate(1-) + 2-oxoglutarate in the intracellular. 5-Amino-2-oxopentanoate:2-oxoglutarate aminotransferase (EC 2.6.1.9), encoded by PMCN06_0912 or PMCN06_2263.
- L-histidinol(1+) + phosphate <-> L-histidinol phosphate(1-) + H2O in the intracellular. L-Histidinol-phosphate phosphohydrolase (EC 3.1.3.15), encoded by PMCN06_2262.
- 3-(imidazol-4-yl)-2-oxopropyl phosphate(2-) + H2O <-> D-erythro-1-(imidazol-4-yl)glycerol 3-phosphate(2-) in the intracellular. D-erythro-1-(Imidazol-4-yl)glycerol 3-phosphate hydro-lyase (EC 4.2.1.19), encoded by PMCN06_2262.
- H(+) + D-erythro-1-(imidazol-4-yl)glycerol 3-phosphate(2-) + 5-amino-1-(5-phospho-D-ribosyl)imidazole-4-carboxamide(2-) + L-glutamate <-> 5-[(5-phospho-1-deoxy-D-ribulos-1-ylimino)methylamino]-1-(5-phospho-D-ribosyl)imidazole-4-carboxamide + L-glutamine zwitterion in the intracellular. R04558 (EC 2.4.2.-, 4.1.3.-), encoded by PMCN06_2258 or PMCN06_2260.
- 1-(5-phospho-D-ribosyl)-5-[(5-phospho-D-ribosylamino)methylideneamino]imidazole-4-carboxamide(4-) <-> 5-[(5-phospho-1-deoxy-D-ribulos-1-ylimino)methylamino]-1-(5-phospho-D-ribosyl)imidazole-4-carboxamide in the intracellular. N-(5'-Phospho-D-ribosylformimino)-5-amino-1- (5''-phospho-D-ribosyl)-4-imidazolecarboxamide ketol-isomerase (EC 5.3.1.16), encoded by PMCN06_2259.
- 1-(5-phospho-D-ribosyl)-5-[(5-phospho-D-ribosylamino)methylideneamino]imidazole-4-carboxamide(4-) <-> 1-(5-phosphoribosyl)-5'-AMP + H2O in the intracellular. 1-(5-phospho-D-ribosyl)-AMP 1,6-hydrolase (EC 3.5.4.19), encoded by PMCN06_2256.
- H2O + L-histidinal + NAD(+) <-> 2 H(+) + NADH(2-) + L-histidine zwitterion in the intracellular. L-histidinal:NAD+ oxidoreductase (EC 1.1.1.23), encoded by PMCN06_2265.
- H(+) + NADH(2-) + L-histidinal <-> L-histidinol(1+) + NAD(+) in the intracellular. L-Histidinol:NAD+ oxidoreductase (EC 1.1.1.23), encoded by PMCN06_2265.

Genes: PMCN06_2268, PMCN06_2265, PMCN06_2262, PMCN06_0912, PMCN06_2263, PMCN06_2259, PMCN06_2256, PMCN06_2258, PMCN06_2260

Subsystem: Histidine metabolism